One subsystem of Model Exported from COBRA Toolbox (Robaina/cgem_galapagos), a genome-scale metabolic model of Prochlorococcus marinus subsp. pastoris str. CCMP1986: 40 reactions and 28 genes.

- ATP + AMP ⇌ 2 ADP in the cytoplasm. ATP:AMP phosphotransferase, encoded by COBRAProtein503.
- 2 H2O + AMP ⇌ Orthophosphate + Adenosine in the cytoplasm. Adenosine 5-monophosphate phosphohydrolase, encoded by COBRAProtein429.
- Diphosphate + AMP ⇌ 5-Phospho-alpha-D-ribose 1-diphosphate + Adenine in the cytoplasm. AMP:diphosphate phospho-D-ribosyltransferase, encoded by COBRAProtein389.
- H2O + L-Glutamine + 5-Phospho-alpha-D-ribose 1-diphosphate → Diphosphate + L-Glutamate + 5-Phosphoribosylamine in the cytoplasm. 5-phosphoribosylamine:diphosphate phospho-alpha-D-ribosyltransferase, encoded by COBRAProtein3.
- ATP + Glycine + 5-Phosphoribosylamine ⇌ ADP + Orthophosphate + 5-Phosphoribosylglycinamide in the cytoplasm. 5-Phospho-D-ribosylamine:glycine ligase, encoded by COBRAProtein322 and COBRAProtein360 and COBRAProtein457 and COBRAProtein513 and COBRAProtein458.
- 10-Formyltetrahydrofolate + 5-Phosphoribosylglycinamide ⇌ Tetrahydrofolate + 5-Phosphoribosyl-N-formylglycinamide in the cytoplasm. 10-Formyltetrahydrofolate:5-phosphoribosylglycinamide formyltransferase, encoded by COBRAProtein322 and COBRAProtein360 and COBRAProtein513 and COBRAProtein458.
- H2O + ATP + L-Glutamine + 5-Phosphoribosyl-N-formylglycinamide → ADP + Orthophosphate + L-Glutamate + 2-(Formamido)-N1-(5-phosphoribosyl)acetamidine in the cytoplasm. 5-Phosphoribosylformylglycinamide:L-glutamine amido-ligase, encoded by COBRAProtein2 and COBRAProtein288 and COBRAProtein289.
- ATP + 2-(Formamido)-N1-(5-phosphoribosyl)acetamidine → ADP + Orthophosphate + Aminoimidazole ribotide in the cytoplasm. 2-(Formamido)-N1-(5-phosphoribosyl)acetamidine cyclo-ligase, encoded by COBRAProtein322 and COBRAProtein360 and COBRAProtein513 and COBRAProtein458.
- ATP + H+ + HCO3- + Aminoimidazole ribotide → ADP + Orthophosphate + 5-Carboxyamino-1-(5-phospho-D-ribosyl)imidazole in the cytoplasm. 5-amino-1-(5-phospho-D-ribosyl)imidazole:carbon-dioxide ligase, encoded by COBRAProtein264.
- 5-Carboxyamino-1-(5-phospho-D-ribosyl)imidazole → 1-(5-Phospho-D-ribosyl)-5-amino-4-imidazolecarboxylate in the cytoplasm. 5-carboxyamino-1-(5-phospho-D-ribosyl)imidazole carboxymutase, encoded by COBRAProtein61.
- ATP + L-Aspartate + 1-(5-Phospho-D-ribosyl)-5-amino-4-imidazolecarboxylate ⇌ ADP + Orthophosphate + 1-(5-Phosphoribosyl)-5-amino-4-(N-succinocarboxamide)-imidazole in the cytoplasm. 1-(5-Phosphoribosyl)-5-amino-4-carboxyimidazole:L-aspartate ligase, encoded by COBRAProtein264 and COBRAProtein457 and COBRAProtein458.
- 1-(5-Phosphoribosyl)-5-amino-4-(N-succinocarboxamide)-imidazole ⇌ Fumarate + 1-(5-Phosphoribosyl)-5-amino-4-imidazolecarboxamide in the cytoplasm. 1-(5-Phosphoribosyl)-5-amino-4-(N-succinocarboxamide)-imidazole AMP-lyase, encoded by COBRAProtein482.
- 10-Formyltetrahydrofolate + 1-(5-Phosphoribosyl)-5-amino-4-imidazolecarboxamide ⇌ Tetrahydrofolate + 1-(5-Phosphoribosyl)-5-formamido-4-imidazolecarboxamide in the cytoplasm. 10-Formyltetrahydrofolate:5-phosphoribosyl-5-amino-4-imidazolecarboxamide formyltransferase, encoded by COBRAProtein108.
- 1-(5-Phosphoribosyl)-5-formamido-4-imidazolecarboxamide → H2O + IMP in the cytoplasm. IMP 1,2-hydrolase, encoded by COBRAProtein108.
- H2O + IMP ⇌ Orthophosphate + Inosine in the cytoplasm. Inosine 5-monophosphate phosphohydrolase, encoded by COBRAProtein429.
- H2O + NAD+ + IMP → NADH + H+ + Xanthosine 5-phosphate in the cytoplasm. IMP:NAD+ oxidoreductase, encoded by COBRAProtein370 and COBRAProtein113.
- ATP + Ammonia + Xanthosine 5-phosphate ⇌ Diphosphate + AMP + GMP in the cytoplasm. Xanthosine-5-phosphate:ammonia ligase, encoded by COBRAProtein10.
- ATP + GMP ⇌ ADP + GDP in the cytoplasm. ATP:GMP phosphotransferase, encoded by COBRAProtein181.
- H2O + GMP ⇌ Orthophosphate + Guanosine in the cytoplasm. Guanosine 5-monophosphate phosphohydrolase, encoded by COBRAProtein429.
- Diphosphate + GMP ⇌ 5-Phospho-alpha-D-ribose 1-diphosphate + Guanine in the cytoplasm. GMP:diphosphate 5-phospho-alpha-D-ribosyltransferase, encoded by COBRAProtein389.
- H2O + Xanthosine 5-phosphate ⇌ Orthophosphate + Xanthosine in the cytoplasm. Xanthosine 5-phosphate phosphohydrolase, encoded by COBRAProtein429.
- GTP + L-Aspartate + IMP → Orthophosphate + GDP + N6-(1_2-Dicarboxyethyl)-AMP in the cytoplasm. IMP:L-aspartate ligase, encoded by COBRAProtein192.
- N6-(1_2-Dicarboxyethyl)-AMP → AMP + Fumarate in the cytoplasm. N6-(1,2-dicarboxyethyl)AMP AMP-lyase, encoded by COBRAProtein482.
- ATP + GDP ⇌ ADP + GTP in the cytoplasm. ATP:GDP phosphotransferase, encoded by COBRAProtein14.
- H2O + GTP → Diphosphate + GMP in the cytoplasm. GTP diphosphohydrolase, encoded by COBRAProtein113 and COBRAProtein549 and COBRAProtein209.
- ATP + GTP → AMP + Guanosine 3-diphosphate 5-triphosphate in the cytoplasm. ATP:GTP 3-diphosphotransferase, encoded by COBRAProtein76.
- H2O + Guanosine 3-diphosphate 5-triphosphate → Orthophosphate + Guanosine 3_5-bis(diphosphate) in the cytoplasm. guanosine 3-diphosphate 5-triphosphate 5-phosphohydrolase, encoded by COBRAProtein177.
- H2O + Guanosine 3_5-bis(diphosphate) → Diphosphate + GDP in the cytoplasm. guanosine-3,5-bis(diphosphate) 3-diphosphohydrolase, encoded by COBRAProtein76.
- GDP + Phosphoenolpyruvate → Pyruvate + GTP in the cytoplasm. GTP:pyruvate 2-O-phosphotransferase, encoded by COBRAProtein332.
- ATP + dAMP ⇌ ADP + dADP in the cytoplasm. ATP:dAMP phosphotransferase, encoded by COBRAProtein503.
- ATP + dADP → ADP + dATP in the cytoplasm. ATP:dADP phosphotransferase, encoded by COBRAProtein14.
- Phosphoenolpyruvate + dADP → Pyruvate + dATP in the cytoplasm. dATP:pyruvate 2-O-phosphotransferase, encoded by COBRAProtein332.
- ADP + Thioredoxin → H2O + dADP + Thioredoxin disulfide in the cytoplasm. 2-Deoxyadenosine 5-diphosphate:oxidized-thioredoxin 2-oxidoreductase, encoded by COBRAProtein255.
- GDP + Thioredoxin → H2O + Thioredoxin disulfide + dGDP in the cytoplasm. 2'-Deoxyguanosine 5'-diphosphate:oxidized-thioredoxin 2'-oxidoreductase, encoded by COBRAProtein255.
- ATP + dGDP → ADP + dGTP in the cytoplasm. ATP:dGDP phosphotransferase, encoded by COBRAProtein14.
- H2O + dGTP → Diphosphate + dGMP in the cytoplasm. 2-Deoxyguanosine 5-triphosphate diphosphohydrolase, encoded by COBRAProtein113 and COBRAProtein549 and COBRAProtein209.
- H2O + dGMP ⇌ Orthophosphate + Deoxyguanosine in the cytoplasm. 2-Deoxyguanosine 5-monophosphate phosphohydrolase, encoded by COBRAProtein429.
- ATP + dGMP ⇌ ADP + dGDP in the cytoplasm. ATP:dGMP phosphotransferase, encoded by COBRAProtein181.
- Phosphoenolpyruvate + dGDP → Pyruvate + dGTP in the cytoplasm. dGTP:pyruvate 2-O-phosphotransferase, encoded by COBRAProtein332.
- H2O + dAMP ⇌ Orthophosphate + Deoxyadenosine in the cytoplasm. 2-Deoxyadenosine 5-monophosphate phosphohydrolase, encoded by COBRAProtein429.

Genes: COBRAProtein503, COBRAProtein429, COBRAProtein389, COBRAProtein14, COBRAProtein181, COBRAProtein76, COBRAProtein113, COBRAProtein549, COBRAProtein209, COBRAProtein332, COBRAProtein3, COBRAProtein482, COBRAProtein108, COBRAProtein370, COBRAProtein192, COBRAProtein10, COBRAProtein255, COBRAProtein177, COBRAProtein322, COBRAProtein360, COBRAProtein457, COBRAProtein513, COBRAProtein458, COBRAProtein2, COBRAProtein288, COBRAProtein289, COBRAProtein264, COBRAProtein61

Subsystem: Purine metabolism